Fatty acid oxidation in Homo sapiens (part 1 of 6)
Subsystem of ecModel_batch (SysBioChalmers/EnzymeConstrained_humanModels), a genome-scale metabolic model of Homo sapiens. It holds 919 reactions and 56 genes.

- isovaleryl-CoA [mitochondria] -> isovaleryl-CoA [cytosol]. Transport of Isovaleryl Coenzyme A from Mitochondria into Cytosol, encoded by DBI.
- L-carnitine + isovaleryl-CoA -> pmet_C50CPT1 in the cytosol. Production of Isovalerylcarnitine (arm), encoded by CPT1A or CPT1B.
- 0.0057438 prot_P50416 [extracellular] + pmet_C50CPT1 [cytosol] -> CoA [cytosol] + Isovaleryl Carnitine [cytosol]. Production of Isovalerylcarnitine (No1), encoded by CPT1A.
- CoA + Isovaleryl Carnitine -> pmet_C50CPT1_REV in the cytosol. Production of Isovalerylcarnitine (reversible) (arm), encoded by CPT1A or CPT1B.
- 0.0057438 prot_P50416 [extracellular] + pmet_C50CPT1_REV [cytosol] -> L-carnitine [cytosol] + isovaleryl-CoA [cytosol]. Production of Isovalerylcarnitine (reversible) (No1), encoded by CPT1A.
- L-carnitine + (2E)-hexadecenoyl-CoA -> pmet_C161CPT12 in the cytosol. Carnitine O-Palmitoyltransferase (arm), encoded by CPT1A or CPT1B.
- 0.0057438 prot_P50416 [extracellular] + pmet_C161CPT12 [cytosol] -> CoA [cytosol] + hexadecenoylcarnitine(9) [cytosol]. Carnitine O-Palmitoyltransferase (No1), encoded by CPT1A.
- hexadecenoylcarnitine(9) [cytosol] -> hexadecenoylcarnitine(9) [mitochondria]. C161 Transport into the Mitochondria (EC 2.3.1.21), encoded by SLC25A20.
- hexadecenoylcarnitine(9) [mitochondria] -> hexadecenoylcarnitine(9) [cytosol]. C161 Transport into the Mitochondria (reversible) (EC 2.3.1.21), encoded by SLC25A20.
- CoA + hexadecenoylcarnitine(9) -> pmet_C161CPT12_REV in the cytosol. Carnitine O-Palmitoyltransferase (reversible) (arm), encoded by CPT1A or CPT1B.
- 0.0057438 prot_P50416 [extracellular] + pmet_C161CPT12_REV [cytosol] -> L-carnitine [cytosol] + (2E)-hexadecenoyl-CoA [cytosol]. Carnitine O-Palmitoyltransferase (reversible) (No1), encoded by CPT1A.
- L-carnitine + oleoyl-CoA -> pmet_C181CPT1 in the cytosol. Transport of Octadecenoyl Coenzyme A into Mitochondrial Matrix (arm), encoded by CPT1A or CPT1B.
- 0.0057438 prot_P50416 [extracellular] + pmet_C181CPT1 [cytosol] -> CoA [cytosol] + octadecenoylcarnitine(5) [cytosol]. Transport of Octadecenoyl Coenzyme A into Mitochondrial Matrix (No1), encoded by CPT1A.
- octadecenoylcarnitine(5) [cytosol] -> octadecenoylcarnitine(5) [mitochondria]. C181 Transport into the Mitochondria (EC 2.3.1.21), encoded by SLC25A20.
- octadecenoylcarnitine(5) [mitochondria] -> octadecenoylcarnitine(5) [cytosol]. C181 Transport into the Mitochondria (reversible) (EC 2.3.1.21), encoded by SLC25A20.
- CoA + octadecenoylcarnitine(5) -> pmet_C181CPT1_REV in the cytosol. Transport of Octadecenoyl Coenzyme A into Mitochondrial Matrix (reversible) (arm), encoded by CPT1A or CPT1B.
- 0.0057438 prot_P50416 [extracellular] + pmet_C181CPT1_REV [cytosol] -> L-carnitine [cytosol] + oleoyl-CoA [cytosol]. Transport of Octadecenoyl Coenzyme A into Mitochondrial Matrix (reversible) (No1), encoded by CPT1A.
- (2E)-octadecenoyl-CoA + L-carnitine -> pmet_ELAIDCPT1 in the cytosol. Carnitine O-Palmitoyltransferase (arm), encoded by CPT1A or CPT1B.
- 0.0057438 prot_P50416 [extracellular] + pmet_ELAIDCPT1 [cytosol] -> (9E)-octadecenoylcarnitine [cytosol] + CoA [cytosol]. Carnitine O-Palmitoyltransferase (No1), encoded by CPT1A.
- (9E)-octadecenoylcarnitine [cytosol] -> (9E)-octadecenoylcarnitine [mitochondria]. Transport of (9E)-Octadecenoylcarnitine, Mitochondrial (EC 2.3.1.21), encoded by SLC25A20.
- (9E)-octadecenoylcarnitine [mitochondria] -> (9E)-octadecenoylcarnitine [cytosol]. Transport of (9E)-Octadecenoylcarnitine, Mitochondrial (reversible) (EC 2.3.1.21), encoded by SLC25A20.
- (9E)-octadecenoylcarnitine + CoA -> pmet_ELAIDCPT1_REV in the cytosol. Carnitine O-Palmitoyltransferase (reversible) (arm), encoded by CPT1A or CPT1B.
- 0.0057438 prot_P50416 [extracellular] + pmet_ELAIDCPT1_REV [cytosol] -> (2E)-octadecenoyl-CoA [cytosol] + L-carnitine [cytosol]. Carnitine O-Palmitoyltransferase (reversible) (No1), encoded by CPT1A.
- (2E)-octadecenoyl-CoA [cytosol] + AMP [cytosol] + PPi [cytosol] + 0.00023148 prot_P33121 [extracellular] -> ATP [cytosol] + CoA [cytosol] + elaidate [cytosol]. Fatty-Acid- Coenzyme A Ligase (reversible) (No1), encoded by ACSL1.
- ATP [cytosol] + CoA [cytosol] + elaidate [cytosol] + 0.0095785 prot_P33121 [extracellular] -> (2E)-octadecenoyl-CoA [cytosol] + AMP [cytosol] + PPi [cytosol]. Fatty-Acid- Coenzyme A Ligase (No1), encoded by ACSL1.
- L-carnitine + linolenoyl-CoA -> pmet_LNLNCACPT1 in the cytosol. Carnitine O-Palmitoyltransferase (arm), encoded by CPT1A or CPT1B.
- 0.0057438 prot_P50416 [extracellular] + pmet_LNLNCACPT1 [cytosol] -> CoA [cytosol] + Alpha-Linolenyl Carnitine [cytosol]. Carnitine O-Palmitoyltransferase (No1), encoded by CPT1A.
- Alpha-Linolenyl Carnitine [cytosol] -> Alpha-Linolenyl Carnitine [mitochondria]. Transport into the Mitochondria (Carnitine), encoded by SLC25A20.
- Alpha-Linolenyl Carnitine [mitochondria] -> Alpha-Linolenyl Carnitine [cytosol]. Transport into the Mitochondria (Carnitine) (reversible), encoded by SLC25A20.
- CoA + Alpha-Linolenyl Carnitine -> pmet_LNLNCACPT1_REV in the cytosol. Carnitine O-Palmitoyltransferase (reversible) (arm), encoded by CPT1A or CPT1B.
- 0.0057438 prot_P50416 [extracellular] + pmet_LNLNCACPT1_REV [cytosol] -> L-carnitine [cytosol] + linolenoyl-CoA [cytosol]. Carnitine O-Palmitoyltransferase (reversible) (No1), encoded by CPT1A.
- decanoyl-CoA + L-carnitine -> pmet_C100CPT1 in the cytosol. Production of Decanoylcarnitine (arm), encoded by CPT1A or CPT1B.
- 0.0057438 prot_P50416 [extracellular] + pmet_C100CPT1 [cytosol] -> CoA [cytosol] + Decanoyl Carnitine [cytosol]. Production of Decanoylcarnitine (No1), encoded by CPT1A.
- CoA + Decanoyl Carnitine -> pmet_C100CPT1_REV in the cytosol. Production of Decanoylcarnitine (reversible) (arm), encoded by CPT1A or CPT1B.
- 0.0057438 prot_P50416 [extracellular] + pmet_C100CPT1_REV [cytosol] -> decanoyl-CoA [cytosol] + L-carnitine [cytosol]. Production of Decanoylcarnitine (reversible) (No1), encoded by CPT1A.
- L-carnitine + Sebacoyl Coenzyme A -> pmet_C10DCc in the cytosol. Production of Sebacoylcarnitine (arm), encoded by CPT1A or CPT1B.
- 0.0057438 prot_P50416 [extracellular] + pmet_C10DCc [cytosol] -> CoA [cytosol] + Sebacoyl Carnitine [cytosol]. Production of Sebacoylcarnitine (No1), encoded by CPT1A.
- Sebacoyl Carnitine [cytosol] -> Sebacoyl Carnitine [peroxisome]. Transport of Sebacoyl Carnitine into Cytosol (reversible), encoded by SLC25A20.
- Sebacoyl Carnitine [peroxisome] -> Sebacoyl Carnitine [cytosol]. Transport of Sebacoyl Carnitine into Cytosol, encoded by SLC25A20.
- CoA + Sebacoyl Carnitine -> pmet_C10DCc_REV in the cytosol. Production of Sebacoylcarnitine (reversible) (arm), encoded by CPT1A or CPT1B.
- 0.0057438 prot_P50416 [extracellular] + pmet_C10DCc_REV [cytosol] -> L-carnitine [cytosol] + Sebacoyl Coenzyme A [cytosol]. Production of Sebacoylcarnitine (reversible) (No1), encoded by CPT1A.
- L-carnitine + (S)-hydroxydecanoyl-CoA -> pmet_C10OHc in the cytosol. Production of 3-Ohdecanoylcarnitinec (arm), encoded by CPT1A or CPT1B.
- 0.0057438 prot_P50416 [extracellular] + pmet_C10OHc [cytosol] -> CoA [cytosol] + 3-Hydroxydecanoylcarnitine [cytosol]. Production of 3-Ohdecanoylcarnitinec (No1), encoded by CPT1A.
- CoA + 3-Hydroxydecanoylcarnitine -> pmet_C10OHc_REV in the cytosol. Production of 3-Ohdecanoylcarnitinec (reversible) (arm), encoded by CPT1A or CPT1B.
- 0.0057438 prot_P50416 [extracellular] + pmet_C10OHc_REV [cytosol] -> L-carnitine [cytosol] + (S)-hydroxydecanoyl-CoA [cytosol]. Production of 3-Ohdecanoylcarnitinec (reversible) (No1), encoded by CPT1A.
- (S)-hydroxydecanoyl-CoA [cytosol] -> (S)-hydroxydecanoyl-CoA [mitochondria]. Transport of (S)-3-Hydroxydecanoyl Coenzyme A from Mitochondria into the Cytosol (reversible), encoded by DBI.
- (S)-hydroxydecanoyl-CoA [mitochondria] -> (S)-hydroxydecanoyl-CoA [cytosol]. Transport of (S)-3-Hydroxydecanoyl Coenzyme A from Mitochondria into the Cytosol, encoded by DBI.
- lauroyl-CoA + L-carnitine -> pmet_C120CPT1 in the cytosol. Production of Dodecanoylcarnitine (arm), encoded by CPT1A or CPT1B.
- 0.0057438 prot_P50416 [extracellular] + pmet_C120CPT1 [cytosol] -> CoA [cytosol] + Lauroyl Carnitine [cytosol]. Production of Dodecanoylcarnitine (No1), encoded by CPT1A.
- CoA + Lauroyl Carnitine -> pmet_C120CPT1_REV in the cytosol. Production of Dodecanoylcarnitine (reversible) (arm), encoded by CPT1A or CPT1B.
- 0.0057438 prot_P50416 [extracellular] + pmet_C120CPT1_REV [cytosol] -> lauroyl-CoA [cytosol] + L-carnitine [cytosol]. Production of Dodecanoylcarnitine (reversible) (No1), encoded by CPT1A.
- L-carnitine + (S)-3-hydroxydodecanoyl-CoA -> pmet_C12OHc in the cytosol. Production of 3-Ohdodecanoylcarnitinec (arm), encoded by CPT1A or CPT1B.
- 0.0057438 prot_P50416 [extracellular] + pmet_C12OHc [cytosol] -> CoA [cytosol] + 3-Hydroxydodecanoylcarnitine [cytosol]. Production of 3-Ohdodecanoylcarnitinec (No1), encoded by CPT1A.
- CoA + 3-Hydroxydodecanoylcarnitine -> pmet_C12OHc_REV in the cytosol. Production of 3-Ohdodecanoylcarnitinec (reversible) (arm), encoded by CPT1A or CPT1B.
- 0.0057438 prot_P50416 [extracellular] + pmet_C12OHc_REV [cytosol] -> L-carnitine [cytosol] + (S)-3-hydroxydodecanoyl-CoA [cytosol]. Production of 3-Ohdodecanoylcarnitinec (reversible) (No1), encoded by CPT1A.
- (S)-3-hydroxydodecanoyl-CoA [cytosol] -> (S)-3-hydroxydodecanoyl-CoA [mitochondria]. Transport of (S)-3-Hydroxydodecanoyl Coenzyme A from Mitochondria into the Cytosol (reversible), encoded by DBI.
- (S)-3-hydroxydodecanoyl-CoA [mitochondria] -> (S)-3-hydroxydodecanoyl-CoA [cytosol]. Transport of (S)-3-Hydroxydodecanoyl Coenzyme A from Mitochondria into the Cytosol, encoded by DBI.
- L-carnitine + myristoyl-CoA -> pmet_C140CPT1 in the cytosol. Production of Myristoylcarnitine (arm), encoded by CPT1A or CPT1B.
- 0.0057438 prot_P50416 [extracellular] + pmet_C140CPT1 [cytosol] -> CoA [cytosol] + tetradecanoylcarnitine [cytosol]. Production of Myristoylcarnitine (No1), encoded by CPT1A.
- CoA + tetradecanoylcarnitine -> pmet_C140CPT1_REV in the cytosol. Production of Myristoylcarnitine (reversible) (arm), encoded by CPT1A or CPT1B.
- 0.0057438 prot_P50416 [extracellular] + pmet_C140CPT1_REV [cytosol] -> L-carnitine [cytosol] + myristoyl-CoA [cytosol]. Production of Myristoylcarnitine (reversible) (No1), encoded by CPT1A.
- L-carnitine + 3-Hydroxy Tetradecenoyl-7 Coenzyme A -> pmet_C141OHc in the cytosol. Production of 3-Hydroxytetradecenoyl Carnitine (arm), encoded by CPT1A or CPT1B.
- 0.0057438 prot_P50416 [extracellular] + pmet_C141OHc [cytosol] -> CoA [cytosol] + 3-Hydroxy Tetradecenoyl-7-Carnitine [cytosol]. Production of 3-Hydroxytetradecenoyl Carnitine (No1), encoded by CPT1A.
- CoA + 3-Hydroxy Tetradecenoyl-7-Carnitine -> pmet_C141OHc_REV in the cytosol. Production of 3-Hydroxytetradecenoyl Carnitine (reversible) (arm), encoded by CPT1A or CPT1B.
- 0.0057438 prot_P50416 [extracellular] + pmet_C141OHc_REV [cytosol] -> L-carnitine [cytosol] + 3-Hydroxy Tetradecenoyl-7 Coenzyme A [cytosol]. Production of 3-Hydroxytetradecenoyl Carnitine (reversible) (No1), encoded by CPT1A.
- 3-Hydroxy Tetradecenoyl-7 Coenzyme A [cytosol] -> 3-Hydroxy Tetradecenoyl-7 Coenzyme A [mitochondria]. Transport of 3-Hydroxytetradecenoyl Coenzyme A from Mitochondria into Cytosol (reversible), encoded by DBI.
- 3-Hydroxy Tetradecenoyl-7 Coenzyme A [mitochondria] -> 3-Hydroxy Tetradecenoyl-7 Coenzyme A [cytosol]. Transport of 3-Hydroxytetradecenoyl Coenzyme A from Mitochondria into Cytosol, encoded by DBI.
- L-carnitine + Tetradecadienoyl Coenzyme A -> pmet_C142CPT1 in the cytosol. Production of Tetradecadienoylcarnitine (arm), encoded by CPT1A or CPT1B.
- 0.0057438 prot_P50416 [extracellular] + pmet_C142CPT1 [cytosol] -> CoA [cytosol] + Tetradecadienoyl Carnitine [cytosol]. Production of Tetradecadienoylcarnitine (No1), encoded by CPT1A.
- CoA + Tetradecadienoyl Carnitine -> pmet_C142CPT1_REV in the cytosol. Production of Tetradecadienoylcarnitine (reversible) (arm), encoded by CPT1A or CPT1B.
- 0.0057438 prot_P50416 [extracellular] + pmet_C142CPT1_REV [cytosol] -> L-carnitine [cytosol] + Tetradecadienoyl Coenzyme A [cytosol]. Production of Tetradecadienoylcarnitine (reversible) (No1), encoded by CPT1A.
- L-carnitine + 3-Hydroxy Trans5,8Tetradecadienoyl Coenzyme A -> pmet_C142OHc in the cytosol. Production of 3-Hydroxytetradeca Dienoyl Carnitine (arm), encoded by CPT1A or CPT1B.
- 0.0057438 prot_P50416 [extracellular] + pmet_C142OHc [cytosol] -> CoA [cytosol] + 3-Hydroxy Trans5,8Tetradecadienoyl Carnitine [cytosol]. Production of 3-Hydroxytetradeca Dienoyl Carnitine (No1), encoded by CPT1A.
- CoA + 3-Hydroxy Trans5,8Tetradecadienoyl Carnitine -> pmet_C142OHc_REV in the cytosol. Production of 3-Hydroxytetradeca Dienoyl Carnitine (reversible) (arm), encoded by CPT1A or CPT1B.
- 0.0057438 prot_P50416 [extracellular] + pmet_C142OHc_REV [cytosol] -> L-carnitine [cytosol] + 3-Hydroxy Trans5,8Tetradecadienoyl Coenzyme A [cytosol]. Production of 3-Hydroxytetradeca Dienoyl Carnitine (reversible) (No1), encoded by CPT1A.
- 3-Hydroxy Trans5,8Tetradecadienoyl Coenzyme A [cytosol] -> 3-Hydroxy Trans5,8Tetradecadienoyl Coenzyme A [mitochondria]. Transport of 3-Hydroxytetradeca Dienoyl Coenzyme A from Mitochondria into Cytosol (reversible), encoded by DBI.
- 3-Hydroxy Trans5,8Tetradecadienoyl Coenzyme A [mitochondria] -> 3-Hydroxy Trans5,8Tetradecadienoyl Coenzyme A [cytosol]. Transport of 3-Hydroxytetradeca Dienoyl Coenzyme A from Mitochondria into Cytosol, encoded by DBI.
- L-carnitine + (S)-3-hydroxytetradecanoyl-CoA -> pmet_C14OHc in the cytosol. Production of 3-Hydroxytetradecanoylcarnitine (arm), encoded by CPT1A or CPT1B.
- 0.0057438 prot_P50416 [extracellular] + pmet_C14OHc [cytosol] -> CoA [cytosol] + 3-Hydroxy-Tetradecanoyl Carnitine [cytosol]. Production of 3-Hydroxytetradecanoylcarnitine (No1), encoded by CPT1A.
- CoA + 3-Hydroxy-Tetradecanoyl Carnitine -> pmet_C14OHc_REV in the cytosol. Production of 3-Hydroxytetradecanoylcarnitine (reversible) (arm), encoded by CPT1A or CPT1B.
- 0.0057438 prot_P50416 [extracellular] + pmet_C14OHc_REV [cytosol] -> L-carnitine [cytosol] + (S)-3-hydroxytetradecanoyl-CoA [cytosol]. Production of 3-Hydroxytetradecanoylcarnitine (reversible) (No1), encoded by CPT1A.
- (S)-3-hydroxytetradecanoyl-CoA [cytosol] -> (S)-3-hydroxytetradecanoyl-CoA [mitochondria]. Transport of (S)-3-Hydroxytetradecanoyl Coenzyme A from Mitochondria into the Cytosol (reversible), encoded by DBI.
- (S)-3-hydroxytetradecanoyl-CoA [mitochondria] -> (S)-3-hydroxytetradecanoyl-CoA [cytosol]. Transport of (S)-3-Hydroxytetradecanoyl Coenzyme A from Mitochondria into the Cytosol, encoded by DBI.
- L-carnitine + 3-Hydroxyhexadecenoyl Coenzyme A -> pmet_C161OHc in the cytosol. Production of 3-Hydroxyhexadecenoylcarnitine (arm), encoded by CPT1A or CPT1B.
- 0.0057438 prot_P50416 [extracellular] + pmet_C161OHc [cytosol] -> CoA [cytosol] + 3-Hydroxyhexadecenoylcarnitine [cytosol]. Production of 3-Hydroxyhexadecenoylcarnitine (No1), encoded by CPT1A.
- CoA + 3-Hydroxyhexadecenoylcarnitine -> pmet_C161OHc_REV in the cytosol. Production of 3-Hydroxyhexadecenoylcarnitine (reversible) (arm), encoded by CPT1A or CPT1B.
- 0.0057438 prot_P50416 [extracellular] + pmet_C161OHc_REV [cytosol] -> L-carnitine [cytosol] + 3-Hydroxyhexadecenoyl Coenzyme A [cytosol]. Production of 3-Hydroxyhexadecenoylcarnitine (reversible) (No1), encoded by CPT1A.
- 3-Hydroxyhexadecenoyl Coenzyme A [cytosol] -> 3-Hydroxyhexadecenoyl Coenzyme A [mitochondria]. Transport of 3-Hydroxyhexadecenoylcoa from Mitochondria into the Cytosol (reversible), encoded by DBI.
- 3-Hydroxyhexadecenoyl Coenzyme A [mitochondria] -> 3-Hydroxyhexadecenoyl Coenzyme A [cytosol]. Transport of 3-Hydroxyhexadecenoylcoa from Mitochondria into the Cytosol, encoded by DBI.
- L-carnitine + 3-Hydroxy Trans7,10-Hexadecadienoyl Coenzyme A -> pmet_C162OHc in the cytosol. Production of 3-Hydroxy Hexadecadienoyl Carnitine (arm), encoded by CPT1A or CPT1B.
- 0.0057438 prot_P50416 [extracellular] + pmet_C162OHc [cytosol] -> CoA [cytosol] + 3-Hydroxy Trans7,10-Hexadecadienoyl Carnitine [cytosol]. Production of 3-Hydroxy Hexadecadienoyl Carnitine (No1), encoded by CPT1A.
- CoA + 3-Hydroxy Trans7,10-Hexadecadienoyl Carnitine -> pmet_C162OHc_REV in the cytosol. Production of 3-Hydroxy Hexadecadienoyl Carnitine (reversible) (arm), encoded by CPT1A or CPT1B.
- 0.0057438 prot_P50416 [extracellular] + pmet_C162OHc_REV [cytosol] -> L-carnitine [cytosol] + 3-Hydroxy Trans7,10-Hexadecadienoyl Coenzyme A [cytosol]. Production of 3-Hydroxy Hexadecadienoyl Carnitine (reversible) (No1), encoded by CPT1A.
- 3-Hydroxy Trans7,10-Hexadecadienoyl Coenzyme A [cytosol] -> 3-Hydroxy Trans7,10-Hexadecadienoyl Coenzyme A [mitochondria]. Transport of 3-Hydroxy Trans7, 10-Hexadecadienoylcoa from Mitochondria into Cytosol (reversible), encoded by DBI.
- 3-Hydroxy Trans7,10-Hexadecadienoyl Coenzyme A [mitochondria] -> 3-Hydroxy Trans7,10-Hexadecadienoyl Coenzyme A [cytosol]. Transport of 3-Hydroxy Trans7, 10-Hexadecadienoylcoa from Mitochondria into Cytosol, encoded by DBI.
- L-carnitine + Hexadecanedioyl Coenzyme A -> pmet_C16DCc in the cytosol. Production of Hexadecanedioylcarnitine (arm), encoded by CPT1A or CPT1B.
- 0.0057438 prot_P50416 [extracellular] + pmet_C16DCc [cytosol] -> CoA [cytosol] + Hexadecanedioic Acid Mono-L-Carnitine Ester [cytosol]. Production of Hexadecanedioylcarnitine (No1), encoded by CPT1A.
- CoA + Hexadecanedioic Acid Mono-L-Carnitine Ester -> pmet_C16DCc_REV in the cytosol. Production of Hexadecanedioylcarnitine (reversible) (arm), encoded by CPT1A or CPT1B.
- 0.0057438 prot_P50416 [extracellular] + pmet_C16DCc_REV [cytosol] -> L-carnitine [cytosol] + Hexadecanedioyl Coenzyme A [cytosol]. Production of Hexadecanedioylcarnitine (reversible) (No1), encoded by CPT1A.
- Hexadecanedioyl Coenzyme A [cytosol] -> Hexadecanedioyl Coenzyme A [endoplasmic reticulum]. Transport of Hexadecanedioyl Coa (reversible), encoded by DBI.
- Hexadecanedioyl Coenzyme A [endoplasmic reticulum] -> Hexadecanedioyl Coenzyme A [cytosol]. Transport of Hexadecanedioyl Coa, encoded by DBI.
- Hexadecanedioyl Coenzyme A [endoplasmic reticulum] -> Hexadecanedioyl Coenzyme A [peroxisome]. Transport of Hexadecanedioyl Coa, encoded by DBI.
- CoA [peroxisome] + H2O [peroxisome] + NAD+ [peroxisome] + O2 [peroxisome] + Hexadecanedioyl Coenzyme A [peroxisome] + 1.5288e-07 prot_Q08426 [extracellular] + 1.5288e-07 prot_Q15067 [extracellular] + 1.5288e-07 prot_P09110 [extracellular] + 1.5288e-07 prot_P51659 [extracellular] -> acetyl-CoA [peroxisome] + H+ [peroxisome] + H2O2 [peroxisome] + NADH [peroxisome] + Tetradecanedioyl Coenzyme A [peroxisome]. Fatty Acid Beta Oxidation (C16Dc->C14Dc), Peroxisomal (No1), encoded by ACAA1 and EHHADH and HSD17B4 and ACOX1.
- CoA [peroxisome] + H2O [peroxisome] + NAD+ [peroxisome] + O2 [peroxisome] + Tetradecanedioyl Coenzyme A [peroxisome] + 1.5288e-07 prot_Q08426 [extracellular] + 1.5288e-07 prot_Q15067 [extracellular] + 1.5288e-07 prot_P09110 [extracellular] + 1.5288e-07 prot_P51659 [extracellular] -> acetyl-CoA [peroxisome] + H+ [peroxisome] + H2O2 [peroxisome] + NADH [peroxisome] + Dodecanedioyl Coenzyme A [peroxisome]. Fatty Acid Beta Oxidation (C14Dc->C12Dc), Peroxisomal (No1), encoded by ACAA1 and EHHADH and HSD17B4 and ACOX1.
- H2O [peroxisome] + Dodecanedioyl Coenzyme A [peroxisome] + 1.5964e-07 prot_O14734 [extracellular] -> CoA [peroxisome] + H+ [peroxisome] + Dodecanedioic Acid [peroxisome]. Thioesterification of Dodecanedioyl Coenzyme A for Release into Cytosol (No1), encoded by ACOT8.
- CoA [peroxisome] + H2O [peroxisome] + NAD+ [peroxisome] + O2 [peroxisome] + Dodecanedioyl Coenzyme A [peroxisome] + 1.5288e-07 prot_Q08426 [extracellular] + 1.5288e-07 prot_Q15067 [extracellular] + 1.5288e-07 prot_P09110 [extracellular] + 1.5288e-07 prot_P51659 [extracellular] -> acetyl-CoA [peroxisome] + H+ [peroxisome] + H2O2 [peroxisome] + NADH [peroxisome] + Sebacoyl Coenzyme A [peroxisome]. Fatty Acid Beta Oxidation (C12Dc->C10Dc), Peroxisomal (No1), encoded by ACAA1 and EHHADH and HSD17B4 and ACOX1.
- acetyl-CoA [peroxisome] + (7Z,10Z,13Z,16Z)-docosatetraenoyl-CoA [peroxisome] + 0.00019841 prot_P09110 [extracellular] -> 3-oxo-all-cis-6,9,12,15,18-tetracosapentaenoyl-CoA [peroxisome] + CoA [peroxisome] + 2 H+ [peroxisome]. Acetyl Coenzyme A C-Acyltransferase (reversible) (No1), encoded by ACAA1.
- 3-oxo-all-cis-6,9,12,15,18-tetracosapentaenoyl-CoA [peroxisome] + CoA [peroxisome] + 2 H+ [peroxisome] + 1.8769e-05 prot_P09110 [extracellular] -> acetyl-CoA [peroxisome] + (7Z,10Z,13Z,16Z)-docosatetraenoyl-CoA [peroxisome]. Acetyl Coenzyme A C-Acyltransferase (No1), encoded by ACAA1.
- CoA + H2O + NAD+ + O2 + (7Z,10Z,13Z,16Z)-docosatetraenoyl-CoA -> pmet_FAOXC2242046x in the peroxisome. Beta Oxidation of Long Chain Fatty Acid (arm), encoded by (ACAA1 and HSD17B4 and ACOX1) or (ACAA1 and EHHADH and ACOX1).
- 1.4172e-06 prot_Q15067 [extracellular] + 1.4172e-06 prot_P09110 [extracellular] + 1.4172e-06 prot_P51659 [extracellular] + pmet_FAOXC2242046x [peroxisome] -> acetyl-CoA [peroxisome] + arachidonyl-CoA [peroxisome] + H+ [peroxisome] + H2O2 [peroxisome] + NADH [peroxisome]. Beta Oxidation of Long Chain Fatty Acid (No1), encoded by ACAA1 and HSD17B4 and ACOX1.
- arachidonyl-CoA [peroxisome] + L-carnitine [peroxisome] + 0.0057438 prot_P50416 [extracellular] + 0.0057438 prot_P23786 [extracellular] -> CoA [peroxisome] + arachidonyl-carnitine [peroxisome]. Palmitoyl Coenzyme A:L-Carnitine O-Palmitoyltransferase (No1), encoded by CPT1A and CPT2.
- 1.5288e-07 prot_Q08426 [extracellular] + 1.5288e-07 prot_Q15067 [extracellular] + 1.5288e-07 prot_P09110 [extracellular] + pmet_FAOXC2242046x [peroxisome] -> acetyl-CoA [peroxisome] + arachidonyl-CoA [peroxisome] + H+ [peroxisome] + H2O2 [peroxisome] + NADH [peroxisome]. Beta Oxidation of Long Chain Fatty Acid (No2), encoded by ACAA1 and EHHADH and ACOX1.
- CoA [peroxisome] + H2O [peroxisome] + NAD+ [peroxisome] + O2 [peroxisome] + Sebacoyl Coenzyme A [peroxisome] + 1.5288e-07 prot_Q08426 [extracellular] + 1.5288e-07 prot_Q15067 [extracellular] + 1.5288e-07 prot_P09110 [extracellular] + 1.5288e-07 prot_P51659 [extracellular] -> acetyl-CoA [peroxisome] + H+ [peroxisome] + H2O2 [peroxisome] + NADH [peroxisome] + Suberyl Coenzyme A [peroxisome]. Fatty Acid Beta Oxidation (C10Dc->C8Dc) (No1), encoded by ACAA1 and EHHADH and HSD17B4 and ACOX1.
- CoA [peroxisome] + H2O [peroxisome] + NAD+ [peroxisome] + O2 [peroxisome] + Suberyl Coenzyme A [peroxisome] + 1.5288e-07 prot_Q08426 [extracellular] + 1.5288e-07 prot_Q15067 [extracellular] + 1.5288e-07 prot_P09110 [extracellular] + 1.5288e-07 prot_P51659 [extracellular] -> acetyl-CoA [peroxisome] + H+ [peroxisome] + H2O2 [peroxisome] + NADH [peroxisome] + Adipoyl Coenzyme A [peroxisome]. Fatty Acid Beta Oxidation (C8Dc->C6Dc), Peroxisomal (No1), encoded by ACAA1 and EHHADH and HSD17B4 and ACOX1.
- L-carnitine [peroxisome] + Adipoyl Coenzyme A [peroxisome] + 0.00075689 prot_Q9UKG9 [extracellular] -> CoA [peroxisome] + Adipoyl Carnitine [peroxisome]. Production of Adipoyl Carnitine (No1), encoded by CROT.
- Adipoyl Carnitine [peroxisome] -> Adipoyl Carnitine [cytosol]. Transport of Adipoyl Carnitine into Cytosol, encoded by SLC25A20.
- Adipoyl Carnitine [cytosol] -> Adipoyl Carnitine [peroxisome]. Transport of Adipoyl Carnitine into Cytosol (reversible), encoded by SLC25A20.
- CoA [peroxisome] + Adipoyl Carnitine [peroxisome] + 0.00075689 prot_Q9UKG9 [extracellular] -> L-carnitine [peroxisome] + Adipoyl Coenzyme A [peroxisome]. Production of Adipoyl Carnitine (reversible) (No1), encoded by CROT.
- H2O [peroxisome] + Adipoyl Coenzyme A [peroxisome] + 1.5964e-07 prot_O14734 [extracellular] -> CoA [peroxisome] + H+ [peroxisome] + Adipic Acid [peroxisome]. Thioesterification of Adipoyl Coenzyme A for Release into Cytosol (No1), encoded by ACOT8.
- CoA [peroxisome] + H2O [peroxisome] + NAD+ [peroxisome] + O2 [peroxisome] + Adipoyl Coenzyme A [peroxisome] + 1.5288e-07 prot_Q08426 [extracellular] + 1.5288e-07 prot_Q15067 [extracellular] + 1.5288e-07 prot_P09110 [extracellular] + 1.5288e-07 prot_P51659 [extracellular] -> acetyl-CoA [peroxisome] + H+ [peroxisome] + H2O2 [peroxisome] + NADH [peroxisome] + succinyl-CoA [peroxisome]. Fatty Acid Beta Oxidation (C6Dc->C4Dc), Peroxisomal (No1), encoded by ACAA1 and EHHADH and HSD17B4 and ACOX1.
- L-carnitine [peroxisome] + succinyl-CoA [peroxisome] + 0.00075689 prot_Q9UKG9 [extracellular] -> CoA [peroxisome] + Succinyl Carnitine [peroxisome]. Production of Succinyl Carnitine (No1), encoded by CROT.
- Succinyl Carnitine [peroxisome] -> Succinyl Carnitine [cytosol]. Transport of Succinyl Carnitine into Cytosol, encoded by SLC25A20.
- Succinyl Carnitine [cytosol] -> Succinyl Carnitine [peroxisome]. Transport of Succinyl Carnitine into Cytosol (reversible), encoded by SLC25A20.
- CoA [peroxisome] + Succinyl Carnitine [peroxisome] + 0.00075689 prot_Q9UKG9 [extracellular] -> L-carnitine [peroxisome] + succinyl-CoA [peroxisome]. Production of Succinyl Carnitine (reversible) (No1), encoded by CROT.
- L-carnitine + 4,8-Dimethylnonanoyl Coenzyme A -> pmet_CSNAT2x in the peroxisome. Carnitine Dimethyl Nonanoyl Transferase, Revsible, Peroxisomal (arm), encoded by CROT or CRAT.
- 0.00075689 prot_Q9UKG9 [extracellular] + pmet_CSNAT2x [peroxisome] -> CoA [peroxisome] + 4,8-dimethylnonanoylcarnitine [peroxisome]. Carnitine Dimethyl Nonanoyl Transferase, Revsible, Peroxisomal (No1), encoded by CROT.
- CoA + 4,8-dimethylnonanoylcarnitine -> pmet_CSNAT2x_REV in the peroxisome. Carnitine Dimethyl Nonanoyl Transferase, Revsible, Peroxisomal (reversible) (arm), encoded by CROT or CRAT.
- 0.00075689 prot_Q9UKG9 [extracellular] + pmet_CSNAT2x_REV [peroxisome] -> L-carnitine [peroxisome] + 4,8-Dimethylnonanoyl Coenzyme A [peroxisome]. Carnitine Dimethyl Nonanoyl Transferase, Revsible, Peroxisomal (reversible) (No1), encoded by CROT.
- L-carnitine [peroxisome] + palmitoyl-CoA [peroxisome] + 0.0057438 prot_P50416 [extracellular] + 0.0057438 prot_P23786 [extracellular] -> CoA [peroxisome] + L-palmitoylcarnitine [peroxisome]. Palmitoyl Coenzyme A:L-Carnitine O-Palmitoyltransferase (No1), encoded by CPT1A and CPT2.
- CoA [peroxisome] + L-palmitoylcarnitine [peroxisome] + 0.0057438 prot_P50416 [extracellular] + 0.0057438 prot_P23786 [extracellular] -> L-carnitine [peroxisome] + palmitoyl-CoA [peroxisome]. Palmitoyl Coenzyme A:L-Carnitine O-Palmitoyltransferase (reversible) (No1), encoded by CPT1A and CPT2.
- L-carnitine [peroxisome] + linoleoyl-CoA [peroxisome] + 0.0057438 prot_P50416 [extracellular] + 0.0057438 prot_P23786 [extracellular] -> CoA [peroxisome] + linoleic-carnitine [peroxisome]. Palmitoyl Coenzyme A:L-Carnitine O-Palmitoyltransferase (No1), encoded by CPT1A and CPT2.
- L-carnitine [peroxisome] + Dodecanedioyl Coenzyme A [peroxisome] + 0.00075689 prot_Q9UKG9 [extracellular] -> CoA [peroxisome] + Dodecanedioyl Carnitine [peroxisome]. Production of Dodecanedioyl Carnitine (No1), encoded by CROT.
- Dodecanedioyl Carnitine [peroxisome] -> Dodecanedioyl Carnitine [cytosol]. Transport of Dodecanedioyl Carnitine into Cytosol, encoded by SLC25A20.
- Dodecanedioyl Carnitine [cytosol] -> Dodecanedioyl Carnitine [peroxisome]. Transport of Dodecanedioyl Carnitine into Cytosol (reversible), encoded by SLC25A20.
- CoA [peroxisome] + Dodecanedioyl Carnitine [peroxisome] + 0.00075689 prot_Q9UKG9 [extracellular] -> L-carnitine [peroxisome] + Dodecanedioyl Coenzyme A [peroxisome]. Production of Dodecanedioyl Carnitine (reversible) (No1), encoded by CROT.
- L-carnitine [peroxisome] + Sebacoyl Coenzyme A [peroxisome] + 0.00075689 prot_Q9UKG9 [extracellular] -> CoA [peroxisome] + Sebacoyl Carnitine [peroxisome]. Production of Sebacoyl Carnitine (No1), encoded by CROT.
- CoA [peroxisome] + Sebacoyl Carnitine [peroxisome] + 0.00075689 prot_Q9UKG9 [extracellular] -> L-carnitine [peroxisome] + Sebacoyl Coenzyme A [peroxisome]. Production of Sebacoyl Carnitine (reversible) (No1), encoded by CROT.
- L-carnitine [peroxisome] + Suberyl Coenzyme A [peroxisome] + 0.00075689 prot_Q9UKG9 [extracellular] -> CoA [peroxisome] + Suberyl Carnitine [peroxisome]. Production of Suberyl Carnitine (No1), encoded by CROT.
- Suberyl Carnitine [peroxisome] -> Suberyl Carnitine [cytosol]. Transport of Suberyl Carnitine into Cytosol, encoded by SLC25A20.
- Suberyl Carnitine [cytosol] -> Suberyl Carnitine [peroxisome]. Transport of Suberyl Carnitine into Cytosol (reversible), encoded by SLC25A20.
- CoA [peroxisome] + Suberyl Carnitine [peroxisome] + 0.00075689 prot_Q9UKG9 [extracellular] -> L-carnitine [peroxisome] + Suberyl Coenzyme A [peroxisome]. Production of Suberyl Carnitine (reversible) (No1), encoded by CROT.
- H2O [peroxisome] + Suberyl Coenzyme A [peroxisome] + 1.5964e-07 prot_O14734 [extracellular] -> CoA [peroxisome] + H+ [peroxisome] + Suberic Acid [peroxisome]. Thioesterification of Suberyl Coenzyme A for Release into Cytosol (No1), encoded by ACOT8.
- H2O + O2 + Suberyl Coenzyme A -> pmet_3OHSUBCOAx in the peroxisome. Formation of 3-Hydoxy-Suberyl Coa (arm), encoded by (EHHADH and ACOX1) or (ECH1 and ACOX1).
- 1.5288e-07 prot_Q08426 [extracellular] + 1.5288e-07 prot_Q15067 [extracellular] + pmet_3OHSUBCOAx [peroxisome] -> H2O2 [peroxisome] + 3-Hydoxy-Suberyl Coenzyme A [peroxisome]. Formation of 3-Hydoxy-Suberyl Coa (No1), encoded by EHHADH and ACOX1.
- 12.8601 prot_Q15067 [extracellular] + 12.8601 prot_Q13011 [extracellular] + pmet_3OHSUBCOAx [peroxisome] -> H2O2 [peroxisome] + 3-Hydoxy-Suberyl Coenzyme A [peroxisome]. Formation of 3-Hydoxy-Suberyl Coa (No2), encoded by ECH1 and ACOX1.
- CoA + Suberyl Carnitine -> pmet_C8DCc_REV in the cytosol. Production of Suberylcarnitine (reversible) (arm), encoded by CPT1A or CPT1B.
- 0.0057438 prot_P50416 [extracellular] + pmet_C8DCc_REV [cytosol] -> L-carnitine [cytosol] + Suberyl Coenzyme A [cytosol]. Production of Suberylcarnitine (reversible) (No1), encoded by CPT1A.
- L-carnitine + 3-Hydroxyhexadecanoyl Coenzyme A -> pmet_C16OHc in the cytosol. Production of 3-Hydroxyhexadecanoylcarnitinec (arm), encoded by CPT1A or CPT1B.
- 0.0057438 prot_P50416 [extracellular] + pmet_C16OHc [cytosol] -> CoA [cytosol] + 3-Hydroxyhexadecanoylcarnitine [cytosol]. Production of 3-Hydroxyhexadecanoylcarnitinec (No1), encoded by CPT1A.
- CoA + 3-Hydroxyhexadecanoylcarnitine -> pmet_C16OHc_REV in the cytosol. Production of 3-Hydroxyhexadecanoylcarnitinec (reversible) (arm), encoded by CPT1A or CPT1B.
- 0.0057438 prot_P50416 [extracellular] + pmet_C16OHc_REV [cytosol] -> L-carnitine [cytosol] + 3-Hydroxyhexadecanoyl Coenzyme A [cytosol]. Production of 3-Hydroxyhexadecanoylcarnitinec (reversible) (No1), encoded by CPT1A.
- 3-Hydroxyhexadecanoyl Coenzyme A [cytosol] -> 3-Hydroxyhexadecanoyl Coenzyme A [mitochondria]. Transport of 3-Hydroxyhexadecanoylcoa from Mitochondria into the Cytosol (reversible), encoded by DBI.
- 3-Hydroxyhexadecanoyl Coenzyme A [mitochondria] -> 3-Hydroxyhexadecanoyl Coenzyme A [cytosol]. Transport of 3-Hydroxyhexadecanoylcoa from Mitochondria into the Cytosol, encoded by DBI.
- L-carnitine + 3-Hydroxyoctadecadienoyl Coenzyme A -> pmet_C182OHc in the cytosol. Production of 3-Hydroxyoctadecadienoylcarnitine (arm), encoded by CPT1A or CPT1B.
- 0.0057438 prot_P50416 [extracellular] + pmet_C182OHc [cytosol] -> CoA [cytosol] + 3-Hydroxyoctadecadienoylcarnitine [cytosol]. Production of 3-Hydroxyoctadecadienoylcarnitine (No1), encoded by CPT1A.
- CoA + 3-Hydroxyoctadecadienoylcarnitine -> pmet_C182OHc_REV in the cytosol. Production of 3-Hydroxyoctadecadienoylcarnitine (reversible) (arm), encoded by CPT1A or CPT1B.
- 0.0057438 prot_P50416 [extracellular] + pmet_C182OHc_REV [cytosol] -> L-carnitine [cytosol] + 3-Hydroxyoctadecadienoyl Coenzyme A [cytosol]. Production of 3-Hydroxyoctadecadienoylcarnitine (reversible) (No1), encoded by CPT1A.
- 3-Hydroxyoctadecadienoyl Coenzyme A [cytosol] -> 3-Hydroxyoctadecadienoyl Coenzyme A [mitochondria]. Transport of 3-Hydroxyoctadecadienoyl Coenzyme A from Mitochondria into Cytosol (reversible), encoded by DBI.
- 3-Hydroxyoctadecadienoyl Coenzyme A [mitochondria] -> 3-Hydroxyoctadecadienoyl Coenzyme A [cytosol]. Transport of 3-Hydroxyoctadecadienoyl Coenzyme A from Mitochondria into Cytosol, encoded by DBI.
- L-carnitine + (S)-3-Hydroxyoctadecanoyl Coenzyme A -> pmet_C18OHc in the cytosol. Production of 3-Hydroxyoctadecanoylcarnitine (arm), encoded by CPT1A or CPT1B.
- 0.0057438 prot_P50416 [extracellular] + pmet_C18OHc [cytosol] -> CoA [cytosol] + 3-Hydroxyoctadecanoyl Carnitine [cytosol]. Production of 3-Hydroxyoctadecanoylcarnitine (No1), encoded by CPT1A.
- CoA + 3-Hydroxyoctadecanoyl Carnitine -> pmet_C18OHc_REV in the cytosol. Production of 3-Hydroxyoctadecanoylcarnitine (reversible) (arm), encoded by CPT1A or CPT1B.
- 0.0057438 prot_P50416 [extracellular] + pmet_C18OHc_REV [cytosol] -> L-carnitine [cytosol] + (S)-3-Hydroxyoctadecanoyl Coenzyme A [cytosol]. Production of 3-Hydroxyoctadecanoylcarnitine (reversible) (No1), encoded by CPT1A.
- (S)-3-Hydroxyoctadecanoyl Coenzyme A [cytosol] -> (S)-3-Hydroxyoctadecanoyl Coenzyme A [mitochondria]. Transport of (S)-3-Hydroxyoctadecanoyl Coenzyme A from Mitochondria into the Cytosol (reversible), encoded by DBI.
- (S)-3-Hydroxyoctadecanoyl Coenzyme A [mitochondria] -> (S)-3-Hydroxyoctadecanoyl Coenzyme A [cytosol]. Transport of (S)-3-Hydroxyoctadecanoyl Coenzyme A from Mitochondria into the Cytosol, encoded by DBI.
- L-carnitine + (R)-3-hydroxybutanoyl-CoA -> pmet_C4OHc in the cytosol. Production of 3-Hydroxybytyryl Carnitinec (arm), encoded by CPT1A or CPT1B.
- 0.0057438 prot_P50416 [extracellular] + pmet_C4OHc [cytosol] -> CoA [cytosol] + 3-Hydroxy Butyryl Carnitine [cytosol]. Production of 3-Hydroxybytyryl Carnitinec (No1), encoded by CPT1A.
- CoA + 3-Hydroxy Butyryl Carnitine -> pmet_C4OHc_REV in the cytosol. Production of 3-Hydroxybytyryl Carnitinec (reversible) (arm), encoded by CPT1A or CPT1B.
- 0.0057438 prot_P50416 [extracellular] + pmet_C4OHc_REV [cytosol] -> L-carnitine [cytosol] + (R)-3-hydroxybutanoyl-CoA [cytosol]. Production of 3-Hydroxybytyryl Carnitinec (reversible) (No1), encoded by CPT1A.
- (R)-3-hydroxybutanoyl-CoA [cytosol] -> (R)-3-hydroxybutanoyl-CoA [mitochondria]. Transport of (R)-3-Hydroxybutanoyl Coenzyme A into Cytosol (reversible), encoded by DBI.
- (R)-3-hydroxybutanoyl-CoA [mitochondria] -> (R)-3-hydroxybutanoyl-CoA [cytosol]. Transport of (R)-3-Hydroxybutanoyl Coenzyme A into Cytosol, encoded by DBI.
- L-carnitine + tiglyl-CoA -> pmet_C51CPT1 in the cytosol. Production of Tiglylcarnitine (arm), encoded by CPT1A or CPT1B.
- 0.0057438 prot_P50416 [extracellular] + pmet_C51CPT1 [cytosol] -> CoA [cytosol] + Tiglyl Carnitine [cytosol]. Production of Tiglylcarnitine (No1), encoded by CPT1A.
- CoA + Tiglyl Carnitine -> pmet_C51CPT1_REV in the cytosol. Production of Tiglylcarnitine (reversible) (arm), encoded by CPT1A or CPT1B.
- 0.0057438 prot_P50416 [extracellular] + pmet_C51CPT1_REV [cytosol] -> L-carnitine [cytosol] + tiglyl-CoA [cytosol]. Production of Tiglylcarnitine (reversible) (No1), encoded by CPT1A.
- hexanoyl-CoA + L-carnitine -> pmet_C60CPT1 in the cytosol. Production of Hexanoylcarnitine (arm), encoded by CPT1A or CPT1B.
- 0.0057438 prot_P50416 [extracellular] + pmet_C60CPT1 [cytosol] -> CoA [cytosol] + Hexanoyl Carnitine [cytosol]. Production of Hexanoylcarnitine (No1), encoded by CPT1A.
- CoA + Hexanoyl Carnitine -> pmet_C60CPT1_REV in the cytosol. Production of Hexanoylcarnitine (reversible) (arm), encoded by CPT1A or CPT1B.
- 0.0057438 prot_P50416 [extracellular] + pmet_C60CPT1_REV [cytosol] -> hexanoyl-CoA [cytosol] + L-carnitine [cytosol]. Production of Hexanoylcarnitine (reversible) (No1), encoded by CPT1A.
- L-carnitine + Adipoyl Coenzyme A -> pmet_C6DCc in the cytosol. Production of Adipoylcarnitine (arm), encoded by CPT1A or CPT1B.
- 0.0057438 prot_P50416 [extracellular] + pmet_C6DCc [cytosol] -> CoA [cytosol] + Adipoyl Carnitine [cytosol]. Production of Adipoylcarnitine (No1), encoded by CPT1A.
- CoA + Adipoyl Carnitine -> pmet_C6DCc_REV in the cytosol. Production of Adipoylcarnitine (reversible) (arm), encoded by CPT1A or CPT1B.
- 0.0057438 prot_P50416 [extracellular] + pmet_C6DCc_REV [cytosol] -> L-carnitine [cytosol] + Adipoyl Coenzyme A [cytosol]. Production of Adipoylcarnitine (reversible) (No1), encoded by CPT1A.
- L-carnitine + Suberyl Coenzyme A -> pmet_C8DCc in the cytosol. Production of Suberylcarnitine (arm), encoded by CPT1A or CPT1B.
- 0.0057438 prot_P50416 [extracellular] + pmet_C8DCc [cytosol] -> CoA [cytosol] + Suberyl Carnitine [cytosol]. Production of Suberylcarnitine (No1), encoded by CPT1A.